pyruvate fermentation to isobutanol (engineered) in an organism or community that the file does not name
Subsystem of output_pathwaytools_IAI1 (PaulineGHG/aucomana), a genome-scale metabolic model of an organism or community that the file does not name. It holds 3 reactions and 8 genes.

- H+ + 2 pyruvate => (S)-2-acetolactate + CO2 in the cytosol. acetolactate synthase III, encoded by (ECIAI1_0077) or (ECIAI1_3846) or (ECIAI1_3956) or (ECIAI1_3847) or (ECIAI1_0078) or (ECIAI1_3955).
- (S)-2-acetolactate + NADPH + H+ => (2R)-2,3-dihydroxy-3-methylbutanoate + NADP+ in the cytosol. ketol-acid reductoisomerase, NAD(P)-binding, encoded by ECIAI1_3961.
- (2R)-2,3-dihydroxy-3-methylbutanoate => H2O + 3-methyl-2-oxobutanoate in the cytosol. dihydroxyacid dehydratase, encoded by ECIAI1_3958.